One subsystem of Path2Models BMID000000140460, a genome-scale metabolic model of Mycobacterium abscessus (strain ATCC 19977 / DSM 44196): 1 reaction and 1 gene.
The model assigns no subsystems; reactions are grouped by the KEGG pathway of their KEGG reaction, so a group may be only a fragment of its pathway. Arrows are two-way because the pipeline did not curate directions.

- tryptaminium + (-)-secologanin ⇌ 3alpha(S)-strictosidinium(1+) + H2O in the intracellular. 3-alpha(S)-Strictosidine tryptamine-lyase (EC 4.3.3.2), encoded by MetaCyc_GJTG_3696_MONOMER.

Subsystem: Indole alkaloid biosynthesis